# Biosynthesis of amino acids - Companilactobacillus futsaii
KEGG pathway lft01230
Organism: Companilactobacillus futsaii (Prokaryotes > Bacteria > Bacilli > Companilactobacillus)
Derived from the reference map by orthology, which does not show that the pathway is active here.
Class: Pathway map

This map presents a modular architecture of the biosynthesis pathways of twenty amino acids, which may be viewed as consisting of the core part and its extensions. The core part is the KEGG module for conversion of three-carbon compounds from glyceraldehyde-3P to pyruvate, together with the pathways around serine and glycine. This KEGG module is the most conserved one in the KEGG MODULE database and is found in almost all the completely sequenced genomes. The extensions are the pathways containing the reaction modules RM001, RM033, RM032, and RM002 for biosynthesis of branched-chain amino acids (left) and basic amino acids (bottom), and the pathways for biosynthesis of histidine and aromatic amino acids (top right). It is interesting to note that the so-called essential amino acids that cannot be synthesized in human and other organisms generally appear in these extensions. Furthermore, the bottom extension of basic amino acids appears to be most divergent containing multiple pathways for lysine biosynthesis and multiple gene sets for arginine biosynthesis.

## Histidine biosynthesis, PRPP => histidine (module M00026, complete in this genome)
Step 1: 5-Phospho-alpha-D-ribose 1-diphosphate => 1-(5-Phospho-D-ribosyl)-ATP. 1-(5-Phospho-D-ribosyl)-ATP + Diphosphate <=> ATP + 5-Phospho-alpha-D-ribose 1-diphosphate (R01071, EC 2.4.2.17). Catalysed by ATP phosphoribosyltransferase: FG051_03280; ATP phosphoribosyltransferase regulatory subunit: FG051_03275.
Step 2: 1-(5-Phospho-D-ribosyl)-ATP => Phosphoribosyl-AMP. 1-(5-Phospho-D-ribosyl)-ATP + H2O <=> Phosphoribosyl-AMP + Diphosphate (R04035, EC 3.6.1.31). Catalysed by phosphoribosyl-ATP pyrophosphohydrolase: hisE (FG051_03315).
Step 3: Phosphoribosyl-AMP => 5-(5-Phospho-D-ribosylaminoformimino)-1-(5-phosphoribosyl)-imidazole-4-carboxamide. Phosphoribosyl-AMP + H2O <=> 5-(5-Phospho-D-ribosylaminoformimino)-1-(5-phosphoribosyl)-imidazole-4-carboxamide (R04037, EC 3.5.4.19). Catalysed by phosphoribosyl-AMP cyclohydrolase: hisI (FG051_03310).
Step 4: 5-(5-Phospho-D-ribosylaminoformimino)-1-(5-phosphoribosyl)-imidazole-4-carboxamide <=> N-(5'-Phospho-D-1'-ribulosylformimino)-5-amino-1-(5''-phospho-D-ribosyl)-4-imidazolecarboxamide (R04640, EC 5.3.1.16). Catalysed by phosphoribosylformimino-5-aminoimidazole carboxamide ribotide isomerase: hisA (FG051_03300).
Step 5: N-(5'-Phospho-D-1'-ribulosylformimino)-5-amino-1-(5''-phospho-D-ribosyl)-4-imidazolecarboxamide => D-erythro-1-(Imidazol-4-yl)glycerol 3-phosphate. N-(5'-Phospho-D-1'-ribulosylformimino)-5-amino-1-(5''-phospho-D-ribosyl)-4-imidazolecarboxamide + L-Glutamine <=> D-erythro-1-(Imidazol-4-yl)glycerol 3-phosphate + 1-(5'-Phosphoribosyl)-5-amino-4-imidazolecarboxamide + L-Glutamate (R04558, EC 4.3.2.10). Catalysed by imidazole glycerol-phosphate synthase subunit HisF: hisF (FG051_03305); imidazole glycerol-phosphate synthase subunit HisH: hisH (FG051_03295).
Step 6: D-erythro-1-(Imidazol-4-yl)glycerol 3-phosphate => 3-(Imidazol-4-yl)-2-oxopropyl phosphate. D-erythro-1-(Imidazol-4-yl)glycerol 3-phosphate <=> 3-(Imidazol-4-yl)-2-oxopropyl phosphate + H2O (R03457, EC 4.2.1.19). Catalysed by imidazoleglycerol-phosphate dehydratase: hisB (FG051_03290).
Step 7: 3-(Imidazol-4-yl)-2-oxopropyl phosphate => L-Histidinol phosphate. L-Histidinol phosphate + 2-Oxoglutarate <=> 3-(Imidazol-4-yl)-2-oxopropyl phosphate + L-Glutamate (R03243, EC 2.6.1.9). Catalysed by histidinol-phosphate aminotransferase: hisC (FG051_03320).
Step 8: L-Histidinol phosphate => L-Histidinol. L-Histidinol phosphate + H2O <=> L-Histidinol + Orthophosphate (R03013, EC 3.1.3.15). Catalysed by histidinol-phosphatase (PHP family): hisJ (FG051_03270).
Step 9: L-Histidinol => L-Histidinal. L-Histidinol + NAD+ <=> L-Histidinal + NADH + H+ (R03012, EC 1.1.1.23). Catalysed by histidinol dehydrogenase: hisD (FG051_03285).
Step 10: L-Histidinal => L-Histidine. L-Histidinal + H2O + NAD+ <=> L-Histidine + NADH + H+ (R01163, EC 1.1.1.23). Catalysed by histidinol dehydrogenase: hisD.

## Glycolysis, core module involving three-carbon compounds (module M00002, complete in this genome)
Step 1: Glycerone phosphate <=> D-Glyceraldehyde 3-phosphate. D-Glyceraldehyde 3-phosphate <=> Glycerone phosphate (R01015, EC 5.3.1.1). Catalysed by triosephosphate isomerase (TIM): FG051_03865.
Step 2: D-Glyceraldehyde 3-phosphate <=> 3-Phospho-D-glyceroyl phosphate. D-Glyceraldehyde 3-phosphate + Orthophosphate + NAD+ <=> 3-Phospho-D-glyceroyl phosphate + NADH + H+ (R01061, EC 1.2.1.12). Catalysed by glyceraldehyde 3-phosphate dehydrogenase (phosphorylating): gap (FG051_03855).
Step 3: 3-Phospho-D-glyceroyl phosphate <=> 3-Phospho-D-glycerate. ATP + 3-Phospho-D-glycerate <=> ADP + 3-Phospho-D-glyceroyl phosphate (R01512, EC 2.7.2.3). Catalysed by phosphoglycerate kinase: FG051_03860.
Step 4: 3-Phospho-D-glycerate <=> 2-Phospho-D-glycerate. 2-Phospho-D-glycerate <=> 3-Phospho-D-glycerate (R01518, EC 5.4.2.11). Catalysed by 2,3-bisphosphoglycerate-dependent phosphoglycerate mutase: FG051_01845, FG051_09670.
Step 5: 2-Phospho-D-glycerate <=> Phosphoenolpyruvate. 2-Phospho-D-glycerate <=> Phosphoenolpyruvate + H2O (R00658, EC 4.2.1.11). Catalysed by enolase 1/2/3: FG051_03870, FG051_05975.
Step 6: Phosphoenolpyruvate => Pyruvate. ATP + Pyruvate <=> ADP + Phosphoenolpyruvate (R00200, EC 2.7.1.40). Catalysed by pyruvate kinase: pyk (FG051_06830).

## Threonine biosynthesis, aspartate => homoserine => threonine (module M00018, complete in this genome)
Step 1: L-Aspartate => 4-Phospho-L-aspartate. ATP + L-Aspartate <=> ADP + 4-Phospho-L-aspartate (R00480, EC 2.7.2.4). Catalysed by aspartate kinase: FG051_03995, FG051_09830.
Step 2: 4-Phospho-L-aspartate => L-Aspartate 4-semialdehyde. L-Aspartate 4-semialdehyde + Orthophosphate + NADP+ <=> 4-Phospho-L-aspartate + NADPH + H+ (R02291, EC 1.2.1.11). Catalysed by aspartate-semialdehyde dehydrogenase: FG051_04030.
Step 3: L-Aspartate 4-semialdehyde => L-Homoserine. L-Homoserine + NAD+ <=> L-Aspartate 4-semialdehyde + NADH + H+ (R01773, EC 1.1.1.3). Catalysed by homoserine dehydrogenase: FG051_09835. Alternatively: L-Homoserine + NADP+ <=> L-Aspartate 4-semialdehyde + NADPH + H+ (R01775, EC 1.1.1.3). Catalysed by homoserine dehydrogenase: FG051_09835.
Step 4: L-Homoserine => O-Phospho-L-homoserine. ATP + L-Homoserine <=> ADP + O-Phospho-L-homoserine (R01771, EC 2.7.1.39). Catalysed by homoserine kinase: FG051_09845.
Step 5: O-Phospho-L-homoserine => L-Threonine. O-Phospho-L-homoserine + H2O <=> L-Threonine + Orthophosphate (R01466, EC 4.2.3.1). Catalysed by threonine synthase: FG051_09840.

## Ornithine biosynthesis, glutamate => ornithine (module M00028, complete in this genome)
Step 1: L-Glutamate => N-Acetyl-L-glutamate. Acetyl-CoA + L-Glutamate <=> CoA + N-Acetyl-L-glutamate (R00259, EC 2.3.1.1). Catalysed by glutamate N-acetyltransferase / amino-acid N-acetyltransferase: argJ (FG051_11680).
Step 2: N-Acetyl-L-glutamate => N-Acetyl-L-glutamate 5-phosphate. ATP + N-Acetyl-L-glutamate <=> ADP + N-Acetyl-L-glutamate 5-phosphate (R02649, EC 2.7.2.8). Catalysed by acetylglutamate kinase: argB (FG051_11675).
Step 3: N-Acetyl-L-glutamate 5-phosphate => N-Acetyl-L-glutamate 5-semialdehyde. N-Acetyl-L-glutamate 5-semialdehyde + Orthophosphate + NADP+ <=> N-Acetyl-L-glutamate 5-phosphate + NADPH + H+ (R03443, EC 1.2.1.38). Catalysed by N-acetyl-gamma-glutamyl-phosphate reductase: FG051_11685.
Step 4: N-Acetyl-L-glutamate 5-semialdehyde => N-Acetylornithine. N-Acetylornithine + 2-Oxoglutarate <=> N-Acetyl-L-glutamate 5-semialdehyde + L-Glutamate (R02283, EC 2.6.1.11). Catalysed by acetylornithine/N-succinyldiaminopimelate aminotransferase: FG051_11670.
Step 5: N-Acetylornithine => L-Ornithine. N-Acetylornithine + L-Glutamate <=> L-Ornithine + N-Acetyl-L-glutamate (R02282, EC 2.3.1.35). Catalysed by glutamate N-acetyltransferase / amino-acid N-acetyltransferase: argJ.

## Proline biosynthesis, glutamate => proline (module M00015, complete in this genome)
Step 1: L-Glutamate => L-Glutamyl 5-phosphate. ATP + L-Glutamate <=> ADP + L-Glutamyl 5-phosphate (R00239, EC 2.7.2.11). Catalysed by glutamate 5-kinase: proB (FG051_01610).
Step 2: L-Glutamyl 5-phosphate => L-Glutamate 5-semialdehyde. L-Glutamate 5-semialdehyde + Orthophosphate + NADP+ <=> L-Glutamyl 5-phosphate + NADPH + H+ (R03313, EC 1.2.1.41). Catalysed by glutamate-5-semialdehyde dehydrogenase: FG051_01600.
Step 3: L-Glutamate 5-semialdehyde => (S)-1-Pyrroline-5-carboxylate. L-Glutamate 5-semialdehyde <=> (S)-1-Pyrroline-5-carboxylate + H2O (R03314). Non-enzymatic.
Step 4: (S)-1-Pyrroline-5-carboxylate => L-Proline. L-Proline + NADP+ <=> (S)-1-Pyrroline-5-carboxylate + NADPH + H+ (R01251, EC 1.5.1.2). Catalysed by pyrroline-5-carboxylate reductase: proC (FG051_12490).

## Arginine biosynthesis, ornithine => arginine (module M00844, complete in this genome)
Step 1: Carbamoyl phosphate + L-Ornithine => L-Citrulline. Carbamoyl phosphate + L-Ornithine <=> Orthophosphate + L-Citrulline (R01398, EC 2.1.3.3). Catalysed by ornithine carbamoyltransferase: argF (FG051_04435).
Step 2: L-Citrulline + L-Aspartate => N-(L-Arginino)succinate. ATP + L-Citrulline + L-Aspartate <=> AMP + Diphosphate + N-(L-Arginino)succinate (R01954, EC 6.3.4.5). Catalysed by argininosuccinate synthase: FG051_01180.
Step 3: N-(L-Arginino)succinate => L-Arginine + Fumarate. N-(L-Arginino)succinate <=> Fumarate + L-Arginine (R01086, EC 4.3.2.1). Catalysed by argininosuccinate lyase: argH (FG051_01185).

## Cysteine biosynthesis, serine => cysteine (module M00021, complete in this genome)
Step 1: L-Serine => O-Acetyl-L-serine. L-Serine + Acetyl-CoA <=> O-Acetyl-L-serine + CoA (R00586, EC 2.3.1.30). Catalysed by serine O-acetyltransferase: FG051_03150.
Step 2: O-Acetyl-L-serine + Hydrogen sulfide => L-Cysteine. O-Acetyl-L-serine + Hydrogen sulfide <=> L-Cysteine + Acetate (R00897, EC 2.5.1.47). Catalysed by cysteine synthase: cysK (FG051_03145), FG051_11650.

## Lysine biosynthesis, acetyl-DAP pathway, aspartate => lysine (module M00525, partly present)
Step 1: L-Aspartate => 4-Phospho-L-aspartate. Reaction R00480 (FG051_03995, FG051_09830), as in step 1 of module M00018.
Step 2: 4-Phospho-L-aspartate => L-Aspartate 4-semialdehyde. Reaction R02291 (FG051_04030), as in step 2 of module M00018.
Step 3: L-Aspartate 4-semialdehyde => (2S,4S)-4-Hydroxy-2,3,4,5-tetrahydrodipicolinate. L-Aspartate 4-semialdehyde + Pyruvate <=> (2S,4S)-4-Hydroxy-2,3,4,5-tetrahydrodipicolinate + H2O (R10147, EC 4.3.3.7). Catalysed by 4-hydroxy-tetrahydrodipicolinate synthase: dapA (FG051_04015).
Step 4: (2S,4S)-4-Hydroxy-2,3,4,5-tetrahydrodipicolinate => 2,3,4,5-Tetrahydrodipicolinate. 2,3,4,5-Tetrahydrodipicolinate + NAD+ + H2O <=> (2S,4S)-4-Hydroxy-2,3,4,5-tetrahydrodipicolinate + NADH + H+ (R04198, EC 1.17.1.8). Catalysed by 4-hydroxy-tetrahydrodipicolinate reductase: FG051_04020. Alternatively: 2,3,4,5-Tetrahydrodipicolinate + NADP+ + H2O <=> (2S,4S)-4-Hydroxy-2,3,4,5-tetrahydrodipicolinate + NADPH + H+ (R04199, EC 1.17.1.8). Catalysed by 4-hydroxy-tetrahydrodipicolinate reductase: FG051_04020.
Step 5: 2,3,4,5-Tetrahydrodipicolinate => N-Acetyl-L-2-amino-6-oxopimelate. Reaction R04364. No gene is listed for this step.
Step 6: N-Acetyl-L-2-amino-6-oxopimelate => N6-Acetyl-LL-2,6-diaminoheptanedioate. N6-Acetyl-LL-2,6-diaminoheptanedioate + 2-Oxoglutarate <=> N-Acetyl-L-2-amino-6-oxopimelate + L-Glutamate (R04467, EC 2.6.1.-). Catalysed by aminotransferase: FG051_02650, FG051_04025.
Step 7: N6-Acetyl-LL-2,6-diaminoheptanedioate => LL-2,6-Diaminoheptanedioate. N6-Acetyl-LL-2,6-diaminoheptanedioate + H2O <=> Acetate + LL-2,6-Diaminoheptanedioate (R02733, EC 3.5.1.47). Catalysed by N-acetyldiaminopimelate deacetylase: FG051_04010.
Step 8: LL-2,6-Diaminoheptanedioate <=> meso-2,6-Diaminoheptanedioate (R02735, EC 5.1.1.7). Catalysed by diaminopimelate epimerase: FG051_03990.
Step 9: meso-2,6-Diaminoheptanedioate => L-Lysine. meso-2,6-Diaminoheptanedioate <=> L-Lysine + CO2 (R00451, EC 4.1.1.20). Catalysed by diaminopimelate decarboxylase: lysA (FG051_04000).

## Lysine biosynthesis, succinyl-DAP pathway, aspartate => lysine (module M00016, partly present)
Step 1: L-Aspartate => 4-Phospho-L-aspartate. Reaction R00480 (FG051_03995, FG051_09830), as in step 1 of module M00018.
Step 2: 4-Phospho-L-aspartate => L-Aspartate 4-semialdehyde. Reaction R02291 (FG051_04030), as in step 2 of module M00018.
Step 3: L-Aspartate 4-semialdehyde => (2S,4S)-4-Hydroxy-2,3,4,5-tetrahydrodipicolinate. Reaction R10147 (dapA), as in step 3 of module M00525.
Step 4: (2S,4S)-4-Hydroxy-2,3,4,5-tetrahydrodipicolinate => 2,3,4,5-Tetrahydrodipicolinate. Reaction R04198 (FG051_04020), as in step 4 of module M00525. Alternatively: Reaction R04199 (FG051_04020), as in step 4 of module M00525.
Step 5: 2,3,4,5-Tetrahydrodipicolinate => N-Succinyl-2-L-amino-6-oxoheptanedioate. Reaction R04365. No gene is listed for this step.
Step 6: N-Succinyl-2-L-amino-6-oxoheptanedioate => N-Succinyl-LL-2,6-diaminoheptanedioate. N-Succinyl-LL-2,6-diaminoheptanedioate + 2-Oxoglutarate <=> N-Succinyl-2-L-amino-6-oxoheptanedioate + L-Glutamate (R04475, EC 2.6.1.17). Catalysed by acetylornithine/N-succinyldiaminopimelate aminotransferase: FG051_11670.
Step 7: N-Succinyl-LL-2,6-diaminoheptanedioate => LL-2,6-Diaminoheptanedioate. N-Succinyl-LL-2,6-diaminoheptanedioate + H2O <=> Succinate + LL-2,6-Diaminoheptanedioate (R02734, EC 3.5.1.18). Catalysed by succinyl-diaminopimelate desuccinylase: FG051_05995, FG051_07225.
Step 8: LL-2,6-Diaminoheptanedioate => meso-2,6-Diaminoheptanedioate. Reaction R02735 (FG051_03990), as in step 8 of module M00525.
Step 9: meso-2,6-Diaminoheptanedioate => L-Lysine. Reaction R00451 (lysA), as in step 9 of module M00525.

## Methionine biosynthesis, aspartate => homoserine => methionine (module M00017, partly present)
Step 1: L-Aspartate => 4-Phospho-L-aspartate. Reaction R00480 (FG051_03995, FG051_09830), as in step 1 of module M00018.
Step 2: 4-Phospho-L-aspartate => L-Aspartate 4-semialdehyde. Reaction R02291 (FG051_04030), as in step 2 of module M00018.
Step 3: L-Aspartate 4-semialdehyde => L-Homoserine. Reaction R01773 (FG051_09835), as in step 3 of module M00018. Alternatively: Reaction R01775 (FG051_09835), as in step 3 of module M00018.
Step 4: L-Homoserine => O-Succinyl-L-homoserine. Reaction R01777. No gene is listed for this step.
Step 5: O-Succinyl-L-homoserine => L-Cystathionine. Reaction R03260. No gene is listed for this step.
Step 6: From the product of step 3: L-Homoserine => O-Phospho-L-homoserine. Reaction R01771 (FG051_09845), as in step 4 of module M00018.
Step 7: O-Phospho-L-homoserine => L-Cystathionine. Reaction R13363. No gene is listed for this step.
Step 8: L-Cystathionine => L-Homocysteine. L-Cystathionine + H2O <=> L-Homocysteine + Ammonia + Pyruvate (R01286, EC 4.4.1.13). Catalysed by cysteine-S-conjugate beta-lyase: FG051_00520, FG051_04960; cysteine-S-conjugate beta-lyase: FG051_08200, FG051_11170, FG051_12305.
Step 9: L-Homocysteine => L-Methionine. 5-Methyltetrahydropteroyltri-L-glutamate + L-Homocysteine <=> Tetrahydropteroyltri-L-glutamate + L-Methionine (R04405, EC 2.1.1.14). Catalysed by 5-methyltetrahydropteroyltriglutamate--homocysteine methyltransferase: metE (FG051_01945).

## Tryptophan biosynthesis, chorismate => tryptophan (module M00023, partly present)
Step 1: Chorismate => Anthranilate. Reaction R00985 or R00986. No gene is listed for this step.
Step 2: Anthranilate => N-(5-Phospho-D-ribosyl)anthranilate. N-(5-Phospho-D-ribosyl)anthranilate + Diphosphate <=> Anthranilate + 5-Phospho-alpha-D-ribose 1-diphosphate (R01073, EC 2.4.2.18). Catalysed by anthranilate phosphoribosyltransferase: trpD (FG051_09960).
Step 3: N-(5-Phospho-D-ribosyl)anthranilate <=> 1-(2-Carboxyphenylamino)-1-deoxy-D-ribulose 5-phosphate (R03509, EC 5.3.1.24). Catalysed by phosphoribosylanthranilate isomerase: FG051_09950.
Step 4: 1-(2-Carboxyphenylamino)-1-deoxy-D-ribulose 5-phosphate => Indoleglycerol phosphate. 1-(2-Carboxyphenylamino)-1-deoxy-D-ribulose 5-phosphate <=> Indoleglycerol phosphate + CO2 + H2O (R03508, EC 4.1.1.48). Catalysed by indole-3-glycerol phosphate synthase: trpC (FG051_09955).
Step 5: Indoleglycerol phosphate => L-Tryptophan. L-Serine + Indoleglycerol phosphate <=> L-Tryptophan + D-Glyceraldehyde 3-phosphate + H2O (R02722, EC 4.2.1.20). Catalysed by tryptophan synthase alpha chain: FG051_09940; tryptophan synthase beta chain: trpB (FG051_09945).

## Cysteine biosynthesis, methionine => cysteine (module M00609, partly present)
Step 1: L-Methionine => S-Adenosyl-L-methionine. Orthophosphate + Diphosphate + S-Adenosyl-L-methionine <=> ATP + L-Methionine + H2O (R00177, EC 2.5.1.6). Catalysed by S-adenosylmethionine synthetase: FG051_04075.
Step 2: S-Adenosyl-L-methionine => S-Adenosyl-L-homocysteine. Reaction R10404. No gene is listed for this step.
Step 3: S-Adenosyl-L-homocysteine => S-Ribosyl-L-homocysteine. S-Adenosyl-L-homocysteine + H2O <=> S-Ribosyl-L-homocysteine + Adenine (R00194, EC 3.2.2.9). Catalysed by adenosylhomocysteine nucleosidase: FG051_07475.
Step 4: S-Ribosyl-L-homocysteine => L-Homocysteine. S-Ribosyl-L-homocysteine <=> (S)-4,5-Dihydroxypentane-2,3-dione + L-Homocysteine (R01291, EC 4.4.1.21). Catalysed by S-ribosylhomocysteine lyase: FG051_04945.
Step 5: L-Homocysteine => L-Cystathionine. Reaction R10305. No gene is listed for this step.
Step 6: L-Cystathionine => L-Cysteine. Reaction R01001. No gene is listed for this step.

## Serine biosynthesis, glycerate-3P => serine (module M00020, partly present)
Step 1: 3-Phospho-D-glycerate <=> 3-Phosphonooxypyruvate. 3-Phospho-D-glycerate + NAD+ <=> 3-Phosphonooxypyruvate + NADH + H+ (R01513, EC 1.1.1.95). Catalysed by D-3-phosphoglycerate dehydrogenase / 2-oxoglutarate reductase: FG051_05070.
Step 2: 3-Phosphonooxypyruvate <=> O-Phospho-L-serine. O-Phospho-L-serine + 2-Oxoglutarate <=> 3-Phosphonooxypyruvate + L-Glutamate (R04173, EC 2.6.1.52). Catalysed by phosphoserine aminotransferase: serC (FG051_05065).
Step 3: O-Phospho-L-serine => L-Serine. Reaction R00582. No gene is listed for this step.

## Formaldehyde assimilation, ribulose monophosphate pathway (module M00345, partly present)
Step 1: D-Ribulose 5-phosphate + Formaldehyde <=> D-arabino-Hex-3-ulose 6-phosphate. Reaction R05338. No gene is listed for this step.
Step 2: D-arabino-Hex-3-ulose 6-phosphate <=> D-Fructose 6-phosphate. Reaction R05339. No gene is listed for this step.
Step 3: D-Fructose 6-phosphate <=> D-Fructose 1,6-bisphosphate. ATP + D-Fructose 6-phosphate <=> ADP + D-Fructose 1,6-bisphosphate (R00756, EC 2.7.1.11). Catalysed by 6-phosphofructokinase 1: pfkA (FG051_06835).
Step 4: D-Fructose 1,6-bisphosphate <=> D-Glyceraldehyde 3-phosphate. D-Fructose 1,6-bisphosphate <=> Glycerone phosphate + D-Glyceraldehyde 3-phosphate (R01068, EC 4.1.2.13). Catalysed by fructose-bisphosphate aldolase, class II: fba (FG051_02910).

## Further reactions
  Pyruvate => (S)-2-Acetolactate. (S)-2-Acetolactate + CO2 <=> 2 Pyruvate (R00226, EC 2.2.1.6). Catalysed by acetolactate synthase I/II/III large subunit: alsS (FG051_02055).
  3-Methyl-2-oxobutanoic acid <=> L-Valine. L-Valine + 2-Oxoglutarate <=> 3-Methyl-2-oxobutanoic acid + L-Glutamate (R01214, EC 2.6.1.42). Catalysed by branched-chain amino acid aminotransferase: FG051_02985.
  2-Oxobutanoate => (S)-2-Aceto-2-hydroxybutanoate. Pyruvate + 2-Oxobutanoate <=> (S)-2-Aceto-2-hydroxybutanoate + CO2 (R08648, EC 2.2.1.6). Catalysed by acetolactate synthase I/II/III large subunit: alsS.
  (S)-3-Methyl-2-oxopentanoic acid <=> L-Isoleucine. L-Isoleucine + 2-Oxoglutarate <=> (S)-3-Methyl-2-oxopentanoic acid + L-Glutamate (R02199, EC 2.6.1.42). Catalysed by branched-chain amino acid aminotransferase: FG051_02985.
  Shikimate 3-phosphate => 5-O-(1-Carboxyvinyl)-3-phosphoshikimate. Phosphoenolpyruvate + Shikimate 3-phosphate <=> Orthophosphate + 5-O-(1-Carboxyvinyl)-3-phosphoshikimate (R03460, EC 2.5.1.19). Catalysed by 3-phosphoshikimate 1-carboxyvinyltransferase: aroA (FG051_07220).
  L-Threonine => 2-Oxobutanoate. L-Threonine <=> 2-Oxobutanoate + Ammonia (R00996, EC 4.3.1.19). Catalysed by threonine dehydratase: tdcB (FG051_01340).
  L-Arginine => L-Ornithine + Urea. L-Arginine + H2O <=> L-Ornithine + Urea (R00551, EC 3.5.3.1). Catalysed by arginase: FG051_02760.
  D-Xylulose 5-phosphate <=> D-Ribulose 5-phosphate. D-Ribulose 5-phosphate <=> D-Xylulose 5-phosphate (R01529, EC 5.1.3.1). Catalysed by ribulose-phosphate 3-epimerase: rpe (FG051_04930).
  D-Ribulose 5-phosphate <=> D-Ribose 5-phosphate. D-Ribose 5-phosphate <=> D-Ribulose 5-phosphate (R01056, EC 5.3.1.6). Catalysed by ribose 5-phosphate isomerase A: rpiA (FG051_00260), rpiA (FG051_09635).
  Chorismate <=> Prephenate (R01715, EC 5.4.99.5). Catalysed by chorismate mutase: FG051_08345.
  Phenylpyruvate => L-Phenylalanine. L-Phenylalanine + 2-Oxoglutarate <=> Phenylpyruvate + L-Glutamate (R00694, EC 2.6.1.9). Catalysed by histidinol-phosphate aminotransferase: hisC.
  3-(4-Hydroxyphenyl)pyruvate => L-Tyrosine. L-Tyrosine + 2-Oxoglutarate <=> 3-(4-Hydroxyphenyl)pyruvate + L-Glutamate (R00734, EC 2.6.1.9). Catalysed by histidinol-phosphate aminotransferase: hisC.
  D-Ribose 5-phosphate => 5-Phospho-alpha-D-ribose 1-diphosphate. ATP + D-Ribose 5-phosphate <=> AMP + 5-Phospho-alpha-D-ribose 1-diphosphate (R01049, EC 2.7.6.1). Catalysed by ribose-phosphate pyrophosphokinase: FG051_10415, FG051_11040.
  L-Aspartate => L-Asparagine. ATP + L-Aspartate + Ammonia <=> AMP + Diphosphate + L-Asparagine (R00483, EC 6.3.1.1). Catalysed by aspartate--ammonia ligase: FG051_00985.
  L-Aspartate => L-Asparagine. ATP + L-Aspartate + L-Glutamine + H2O <=> AMP + Diphosphate + L-Asparagine + L-Glutamate (R00578, EC 6.3.5.4). Catalysed by asparagine synthase (glutamine-hydrolysing): asnB (FG051_01490).
  L-Glutamate => L-Glutamine. ATP + L-Glutamate + Ammonia <=> ADP + Orthophosphate + L-Glutamine (R00253, EC 6.3.1.2). Catalysed by glutamine synthetase: glnA (FG051_04165).
  Glycine <=> L-Serine. 5,10-Methylenetetrahydrofolate + Glycine + H2O <=> Tetrahydrofolate + L-Serine (R00945, EC 2.1.2.1). Catalysed by glycine hydroxymethyltransferase: FG051_07960.
  L-Serine => Pyruvate. L-Serine <=> Pyruvate + Ammonia (R00220, EC 4.3.1.17, 4.3.1.19). Catalysed by L-serine dehydratase: sdaAB (FG051_01360), sdaAA (FG051_01365); threonine dehydratase: tdcB.
  (S)-1-Pyrroline-5-carboxylate => L-Proline. L-Proline + NAD+ <=> (S)-1-Pyrroline-5-carboxylate + NADH + H+ (R01248, EC 1.5.1.2). Catalysed by pyrroline-5-carboxylate reductase: proC.
  O-Phospho-L-serine => L-Cysteine. O-Phospho-L-serine + Hydrogen sulfide <=> L-Cysteine + Orthophosphate (R07274, EC 2.5.1.47). Catalysed by cysteine synthase: cysK, FG051_11650.
  L-Histidinol => L-Histidine. L-Histidinol + 2 NAD+ + H2O <=> L-Histidine + 2 NADH + 2 H+ (R01158, EC 1.1.1.23). Catalysed by histidinol dehydrogenase: hisD.
  L-Leucine <=> 4-Methyl-2-oxopentanoate. L-Leucine + 2-Oxoglutarate <=> 4-Methyl-2-oxopentanoate + L-Glutamate (R01090, EC 2.6.1.42). Catalysed by branched-chain amino acid aminotransferase: FG051_02985.

## Modules complete in this genome
  Cysteine biosynthesis, serine => cysteine (M00021)
  Histidine biosynthesis, PRPP => histidine (M00026)
  Ornithine biosynthesis, glutamate => ornithine (M00028)
  Glycolysis, core module involving three-carbon compounds (M00002)
  PRPP biosynthesis, ribose-5P => PRPP (M00005)
  Proline biosynthesis, glutamate => proline (M00015)
  Threonine biosynthesis, aspartate => homoserine => threonine (M00018)
  Arginine biosynthesis, ornithine => arginine (M00844)
